Purine synthesis in Streptococcus sanguinis SK160
Subsystem of AGORA2 Streptococcus sanguinis SK160, a genome-scale metabolic model of Streptococcus sanguinis SK160, version 2.01. It holds 11 reactions and 11 genes.

- N6-(1,2-Dicarboxyethyl)-AMP <=> AMP + Fumarate in the cytosol. adenylsuccinate lyase (EC 4.3.2.2), encoded by (WP_002911348.1 or HMPREF9384_RS08155) or (HMPREF9384_RS08155 or WP_002911348.1).
- (S)-2-[5-Amino-1-(5-phospho-D-ribosyl)imidazole-4-carboxamido]succinate <=> 5-Amino-1-(5-Phospho-D-ribosyl)imidazole-4-carboxamide + Fumarate in the cytosol. adenylosuccinate lyase (EC 4.3.2.2), encoded by (WP_002911348.1 or HMPREF9384_RS08155) or (HMPREF9384_RS08155 or WP_002911348.1).
- 10-Formyltetrahydrofolate + 5-Amino-1-(5-Phospho-D-ribosyl)imidazole-4-carboxamide <=> 5-Formamido-1-(5-phospho-D-ribosyl)imidazole-4-carboxamide + 5,6,7,8-Tetrahydrofolate in the cytosol. Phosphoribosylaminoimidazolecarboxamide Formyltransferase (EC 2.1.2.3), encoded by 888812.3.559_12.peg.
- Water + IMP <=> 5-Formamido-1-(5-phospho-D-ribosyl)imidazole-4-carboxamide in the cytosol. IMP Cyclohydrolase (EC 2.1.2.3, 3.5.4.10), encoded by 888812.3.559_12.peg.
- L-glutamine + Water + 5-Phospho-alpha-D-ribose 1-diphosphate => L-glutamate + Diphosphate + 5-Phospho-beta-D-ribosylamine in the cytosol. Glutamine Phosphoribosyldiphosphate Amidotransferase (EC 2.4.2.14), encoded by 888812.3.554.peg.
- ATP + Glycine + 5-Phospho-beta-D-ribosylamine => ADP + N1-(5-Phospho-D-ribosyl)glycinamide + proton + hydrogenphosphate in the cytosol. phosphoribosylglycinamide synthetase (EC 6.3.4.13), encoded by 888812.3.562.peg.
- 10-Formyltetrahydrofolate + N1-(5-Phospho-D-ribosyl)glycinamide => N2-Formyl-N1-(5-phospho-D-ribosyl)glycinamide + proton + 5,6,7,8-Tetrahydrofolate in the cytosol. phosphoribosylglycinamide formyltransferase, irreversible (EC 2.1.2.2), encoded by 888812.3.556_3.peg.
- ATP + N2-Formyl-N1-(5-phospho-D-ribosyl)glycinamide + L-glutamine + Water => ADP + 2-(Formamido)-N1-(5-phospho-D-ribosyl)acetamidine + L-glutamate + proton + hydrogenphosphate in the cytosol. Phosphoribosylformylglycinamidine Synthase (EC 6.3.5.3), encoded by 888812.3.553_5_6.peg or 888812.3.553_5_6.peg.
- ATP + 2-(Formamido)-N1-(5-phospho-D-ribosyl)acetamidine => ADP + 5-amino-1-(5-phospho-D-ribosyl)imidazole + 2 proton + hydrogenphosphate in the cytosol. phosphoribosylaminoimidazole synthase (EC 6.3.3.1), encoded by 888812.3.555_8.peg.
- 5-amino-1-(5-phospho-D-ribosyl)imidazole + ATP + Bicarbonate => 5-amino-1-(5-phospho-D-ribosyl)imidazole-4-carboxylate + ADP + proton + hydrogenphosphate in the cytosol. Phosphoribosylaminoimidazole carboxylase (EC 4.1.1.21), encoded by 888812.3.564_22.peg or 888812.3.565_9.peg.
- 5-amino-1-(5-phospho-D-ribosyl)imidazole-4-carboxylate + L-aspartate + ATP => (S)-2-[5-Amino-1-(5-phospho-D-ribosyl)imidazole-4-carboxamido]succinate + ADP + proton + hydrogenphosphate in the cytosol. phosphoribosylaminoimidazolesuccinocarboxamide synthase (EC 6.3.2.6), encoded by 888812.3.552_10.peg.

Genes: WP_002911348.1, HMPREF9384_RS08155, 888812.3.559_12.peg, 888812.3.564_22.peg, 888812.3.565_9.peg, 888812.3.556_3.peg, 888812.3.554.peg, 888812.3.562.peg, 888812.3.555_8.peg, 888812.3.552_10.peg, 888812.3.553_5_6.peg